Cardiolipin Biosynthesis CL(16:0/16:0/16:1(9Z)/20:4(5Z,8Z,11Z,14Z)) (SMP0092441, PW093462)

Organism: Rattus norvegicus
Category: Metabolic

Summary:
Cardiolipin (CL) is an important component of the inner mitochondrial membrane where it constitutes about 20% of the total lipid composition. It is essential for the optimal function of numerous enzymes that are involved in mitochondrial energy metabolism (Wikipedia). Cardiolipin biosynthesis occurs mainly in the mitochondria, but there also exists an alternative synthesis route for CDP-diacylglycerol that takes place in the endoplasmic reticulum. This second route may supplement this pathway. All membrane-localized enzymes are coloured dark green in the image. First, dihydroxyacetone phosphate (or glycerone phosphate) from glycolysis is used by the cytosolic enzyme glycerol-3-phosphate dehydrogenase [NAD(+)] to synthesize sn-glycerol 3-phosphate. Second, the mitochondrial outer membrane enzyme glycerol-3-phosphate acyltransferase esterifies an acyl-group to the sn-1 position of sn-glycerol 3-phosphate to form 1-acyl-sn-glycerol 3-phosphate (lysophosphatidic acid or LPA). Third, the enzyme 1-acyl-sn-glycerol-3-phosphate acyltransferase converts LPA into phosphatidic acid (PA or 1,2-diacyl-sn-glycerol 3-phosphate) by esterifying an acyl-group to the sn-2 position of the glycerol backbone. PA is then transferred to the inner mitochondrial membrane to continue cardiolipin synthesis. Fourth, magnesium-dependent phosphatidate cytidylyltransferase catalyzes the conversion of PA into CDP-diacylglycerol. Fifth, CDP-diacylglycerol--glycerol-3-phosphate 3-phosphatidyltransferase synthesizes phosphatidylglycerophosphate (PGP). Sixth, phosphatidylglycerophosphatase and protein-tyrosine phosphatase dephosphorylates PGP to form phosphatidylglycerol (PG). Last, cardiolipin synthase catalyzes the synthesis of cardiolipin by transferring a phosphatidyl group from a second CDP-diacylglycerol to PG. It requires a divalent metal cation cofactor.

Steps:
1. NADH + Dihydroxyacetone phosphate + Hydrogen Ion => NAD + Glycerol 3-phosphate; catalysed by Glycerol-3-phosphate dehydrogenase [NAD(+)], cytoplasmic (Gpd1l)
2. Palmityl-CoA + Glycerol 3-phosphate => Coenzyme A + LPA(16:0/0:0); catalysed by Glycerol-3-phosphate acyltransferase 2, mitochondrial (Gpat2)
3. Palmityl-CoA + LPA(16:0/0:0) => Coenzyme A + PA(16:0/16:0); catalysed by 1-acylglycerol-3-phosphate O-acyltransferase 1
4. Transport: PA(16:0/16:0) [Mitochondrial Outer Membrane] => PA(16:0/16:0) [Mitochondrial Inner Membrane]
5. Cytidine triphosphate + PA(16:0/16:0) => Pyrophosphate + CDP-DG(16:0/16:0); catalysed by Phosphatidate cytidylyltransferase (Cds2); EC 2.7.7.41
6. Glycerol 3-phosphate + CDP-DG(16:0/16:0) => Cytidine monophosphate + PGP(16:0/16:0); catalysed by CDP-diacylglycerol--glycerol-3-phosphate 3-phosphatidyltransferase (Pgs1); EC 2.7.8.5
7. Water + PGP(16:0/16:0) => PG(16:0/16:0) + Phosphate; catalysed by Phosphatidylglycerophosphatase and protein-tyrosine phosphatase 1 (Ptpmt1)
8. PG(16:0/16:0) + CDP-DG(16:1(9Z)/20:4(5Z,8Z,11Z,14Z)) => Cytidine monophosphate + CL(16:0/16:0/16:1(9Z)/20:4(5Z,8Z,11Z,14Z)); catalysed by Cardiolipin synthase (CMP-forming) (Crls1)

Linked pathways:
Glycolysis via Dihydroxyacetone phosphate

Proteins:
Phosphatidate cytidylyltransferase (Cds2, G3V8W2); Phosphatidylglycerophosphatase and protein-tyrosine phosphatase 1 (Ptpmt1, G3V7B6); CDP-diacylglycerol--glycerol-3-phosphate 3-phosphatidyltransferase (Pgs1, D4A5W8); Cardiolipin synthase (CMP-forming) (Crls1, Q5U2V5); Glycerol-3-phosphate dehydrogenase [NAD(+)] (Gpd1l, D3ZAP9); Glycerol-3-phosphate acyltransferase 2, mitochondrial (Gpat2, D3ZI76); 1-acylglycerol-3-phosphate O-acyltransferase 1

Metabolites:
CDP-DG(16:0/16:0); CDP-DG(16:1(9Z)/20:4(5Z,8Z,11Z,14Z)); CL(16:0/16:0/16:1(9Z)/20:4(5Z,8Z,11Z,14Z)); Coenzyme A; Cytidine monophosphate; Cytidine triphosphate; Dihydroxyacetone phosphate; Glycerol 3-phosphate; Hydrogen Ion; LPA(16:0/0:0); NAD; NADH; PA(16:0/16:0); PG(16:0/16:0); PGP(16:0/16:0); Palmityl-CoA; Phosphate; Pyrophosphate; Water